filtered-Reactions.tbl (DriesClose/Validation-PaRMMoSaHN): glycine betaine degradation I
Organism: an organism or community that the file does not name
6 reactions and 3 genes.

1. Trimethylaminoacetate:L-homosysteine S-methyltransferase, EC 2.1.1.5
   Homocysteine + BET -> L-Methionine + Dimethylglycine  (cytosol)
   Genes: KMAKEL_18180

2. L-serine ammonia-lyase, EC 4.3.1.17, 4.2.1.13
   L-Serine -> Pyruvate + NH3  (cytosol)
   Genes: KMAKEL_00405

3. L-Serine hydro-lyase (deaminating), EC 4.3.1.17, 4.2.1.13
   L-Serine <-> H2O + Dehydroalanine  (cytosol)
   Genes: KMAKEL_00405

4. 2-Aminoacrylate aminohydrolase, EC 4.3.1.17, 4.2.1.13
   H2O + Dehydroalanine -> Pyruvate + NH3  (cytosol)
   Genes: KMAKEL_00405

5. 5,10-Methylenetetrahydrofolate:glycine hydroxymethyltransferase, EC 2.1.2.1
   H2O + Glycine + 5-10-Methylenetetrahydrofolate <-> L-Serine + Tetrahydrofolate  (cytosol)
   Genes: KMAKEL_02910

6. 5,10-methylenetetrahydromethanopterin:glycine hydroxymethyltransferase, EC 2.1.2.1
   L-Serine + H4MPT -> H2O + Glycine + 5,10-Methylenetetrahydromethanopterin  (cytosol)
   Genes: KMAKEL_02910

Genes: KMAKEL_00405, KMAKEL_02910, KMAKEL_18180